starch synthesis in Arabidopsis thaliana
Subsystem of ArabidopsisCoreModel (ankueken/concordant_complexes), a genome-scale metabolic model of Arabidopsis thaliana. It holds 6 reactions and 15 genes.

- Fructose 6-phosphate <-> Glucose 6-phosphate in the chloroplast. G6P isomerase (EC 5.3.1.9), encoded by 2* (PGI1 [AT4G24620]).
- Glucose 6-phosphate <-> Glucose 1-phosphate in the chloroplast. Phosphoglucomutase (EC 5.4.2.2), encoded by PGM3 [AT1G23190] or PGM2 [AT1G70730] or PGM [AT5G51820].
- ATP + Glucose 1-phosphate -> ADP-Glucose + Diphosphate, Pyrophosphate in the chloroplast. G1P adenylyltransferase (EC 2.7.7.27), encoded by 2* (APL1 [AT5G19220] or APL2 [AT1G27680] or APL3 [AT4G39210] or APL4 [AT2G21590]) and 2* (ADG1 [AT5G48300] or APS2 [AT1G05610]).
- H2O, water + ADP-Glucose -> H+, proton + ADP + Starch, X+1 glucose units in the chloroplast. starch synthase (EC 2.4.1.21), encoded by SS1 [AT5G24300] or SS2 [AT3G01180] or SS3 [AT1G11720] or SS4 [AT4G18240].
- ADP-Glucose + Starch, X+1 glucose units -> H+, proton + ADP + Starch, X+2 glucose units in the chloroplast. starch synthase (EC 2.4.1.21), encoded by SS1 [AT5G24300] or SS2 [AT3G01180] or SS3 [AT1G11720] or SS4 [AT4G18240].
- ADP-Glucose + Starch, X+2 glucose units -> H+, proton + ADP + Starch, X+3 glucose units in the chloroplast. starch synthase (EC 2.4.1.21), encoded by SS1 [AT5G24300] or SS2 [AT3G01180] or SS3 [AT1G11720] or SS4 [AT4G18240].

Genes: 2*, PGI1, PGM3, PGM2, PGM, APL1, APL2, APL3, APL4, ADG1, APS2, SS1, SS2, SS3, SS4